One subsystem of lane122s000536_megahit (franciscozorrilla/soil_auxo), a genome-scale metabolic model of an organism or community that the file does not name: 4 reactions.
The model file names no subsystems; reactions are grouped by the subsystem or pathway that their identifiers have in BiGG, VMH, KEGG or MetaCyc, so a group may be only a fragment of its pathway.

1. 3 Hydroxyacyl ACPCoA Transacylase
   (R)-3-Hydroxyoctanoyl-[acyl-carrier protein] + CoA <=> Acyl carrier protein + (R)-Hydroxyoctanoyl-CoA  (cytosol)
   MetaNetX MNXR94875

2. 3R  3 Hydroxyacyl CoANADP oxidoreductase, EC 1.1.1.36
   3-Oxooctanoyl-CoA + H+ + NADPH <=> (R)-Hydroxyoctanoyl-CoA + NADP+  (cytosol)
   MetaNetX MNXR104024

3. 3 hydroxyacyl Coa dehydratase   3R  3 hydroxy  7Z  tetradecenyl CoA
   (R)-3-hydroxy-cis-myristol-7-eoyl-CoA <=> H2O + Trans cis tetradeca 2 7 dienoyl CoA  (cytosol)

4. R hydroxy acyl CoA thioesterase  C141
   (R)-3-hydroxy-cis-myristol-7-eoyl-CoA + H2O => 3 hydroxy cis myristol 7 en + CoA + H+  (cytosol)

Subsystem: PHAs Metabolism